One subsystem of AGORA2 Ruminococcus torques ATCC 27756, a genome-scale metabolic model of Ruminococcus torques ATCC 27756, version 2.01: 3 reactions and 3 genes.

1. 2-Oxobutanoate formate lyase, EC 2.3.1.54
   2-Oxobutanoate + Coenzyme A -> Formate + Propanoyl-CoA  (cytosol)
   Genes: 411460.6.peg.2321
   MetaNetX MNXR3938

2. Phosphate acetyltransferase, EC 2.3.1.8
   hydrogenphosphate + Propanoyl-CoA -> Coenzyme A + Propanoyl phosphate  (cytosol)
   Genes: 411460.6.peg.1158
   MetaNetX MNXR4501

3. Propionate kinase, EC 2.7.2.1
   ADP + Propanoyl phosphate <-> ATP + Propionate  (cytosol)
   Genes: 411460.6.peg.1157
   MetaNetX MNXR4375

Subsystem: Propanoate metabolism